Purine catabolism in Streptococcus pyogenes SSI 1
Subsystem of AGORA2 Streptococcus pyogenes SSI 1, a genome-scale metabolic model of Streptococcus pyogenes SSI 1, version 2.01. It holds 8 reactions and 7 genes.

reaction | equation | compartment | EC | gene rule | PMID
5AIZCDC: 5aizc decarboxylase | 5-amino-1-(5-phospho-D-ribosyl)imidazole-4-carboxylate + H+ => 5-amino-1-(5-phospho-D-ribosyl)imidazole + CO2 | cytosol | 4.1.1.21 | (SPS_RS00240 and SPS_RS00245) or SPS_RS00245 or SPS_RS00240 | -
NTD11: 5-Nucleotidase (IMP) | H2O + IMP => Inosine + phosphate | cytosol | 3.1.3.5, 3.1.3.99 | SPS_RS06570 | -
PUNP5: Purine-Nucleoside Phosphorylase (Inosine) | Inosine + phosphate <=> Hypoxanthine + alpha-D-Ribose 1-phosphate | cytosol | 2.4.2.1, 2.4.2.15 | SPS_RS06465 or SPS_RS06470 | -
PUNP6: Purine-Nucleoside Phosphorylase (Deoxyinosine) | Deoxyinosine + phosphate <=> 2-Deoxy-D-ribose 1-phosphate + Hypoxanthine | cytosol | 2.4.2.1, 2.4.2.4 | SPS_RS06465 or SPS_RS06470 | -
PUNP2: Purine-Nucleoside Phosphorylase (Deoxyadenosine) | 2-deoxyadenosine + phosphate <=> 2-Deoxy-D-ribose 1-phosphate + Adenine | cytosol | 2.4.2.1 | SPS_RS06470 or SPS_RS06465 | -
PUNP4: Purine-Nucleoside Phosphorylase (Deoxyguanosine) | Deoxyguanosine + phosphate <=> 2-Deoxy-D-ribose 1-phosphate + Guanine | cytosol | 2.4.2.1, 2.4.2.4 | SPS_RS06470 or SPS_RS06465 | -
PUNP3: Purine-Nucleoside Phosphorylase (Guanosine) | Guanosine + phosphate <=> Guanine + alpha-D-Ribose 1-phosphate | cytosol | 2.4.2.1, 2.4.2.15 | SPS_RS06465 or SPS_RS06470 | -
XPPT: xanthine phosphoribosyltransferase | 5-Phospho-alpha-D-ribose 1-diphosphate + Xanthine => Diphosphate + Xanthosine 5-phosphate | cytosol | 2.4.2.22, 2.4.2.8 | SPS_RS00055 or SPS_RS05200 | -